484882.0 (lanl/friendlyNets): Starch and sucrose metabolism
Organism: Falsiroseomonas stagni
7 reactions and 7 genes.
The model file names no subsystems; reactions are grouped by the subsystem or pathway that their identifiers have in BiGG, VMH, KEGG or MetaCyc, so a group may be only a fragment of its pathway.

reaction | equation | compartment | EC | gene rule | PMID
ATP:alpha-D-glucose-1-phosphate adenylyltransferase | ATP + Glucose-1-phosphate => ADPglucose + PPi | cytosol | 2.7.7.27 | SFL03199.1 | -
Trehalose-6-phosphate phosphohydrolase | Trehalose 6-phosphate + H2O => Phosphate + TRHL | cytosol | 3.1.3.12 | SFK24165.1 | -
Maltose alpha-D-glucosylmutase | Maltose <=> TRHL | cytosol | 5.4.99.16 | SFK71856.1 | -
Maltodextrin glucosidase (maltotriose) | H2O + Amylotriose <=> D-Glucose + Maltose | cytosol | 2.4.1.8, 3.2.1.20 | SFK17190.1 | -
Maltose:phosphate 1-beta-D-glucosyltransferase | Phosphate + Maltose <=> beta-D-Glucose 1-phosphate + D-Glucose | cytosol | 2.4.1.8 | SFL03216.1 | -
maltose glucohydrolase | Maltose + H2O => 2 D-Glucose | cytosol | 3.2.1.20 | SFK17190.1 | -
CTP:alpha-D-glucose-1-phosphate cytidylyltransferase | CTP + Glucose-1-phosphate => PPi + CDP-glucose | cytosol | 2.7.7.33 | SFK94589.1 or SFL03521.1 | -